Organism: Bos taurus
Category: Metabolic

Summary:
A triglyceride (TG, triacylglycerol, TAG, or triacylglyceride) is an ester derived from glycerol and three fatty acids. Triglycerides are the main constituents of body fat in humans and other animals, as well as vegetable fat. They are also present in the blood to enable the bidirectional transference of adipose fat and blood glucose from the liver, and are a major component of human skin oils (Wikipedia). De novo biosynthesis of triglycerides is also known as the phosphatidic acid pathway, and it is mainly associated with the liver and adipose tissue. All membrane-localized enzymes are coloured dark green in the image. First, dihydroxyacetone phosphate (or glycerone phosphate) from glycolysis is used by the cytosolic enzyme glycerol-3-phosphate dehydrogenase [NAD(+)] to synthesize sn-glycerol 3-phosphate. Second, the mitochondrial outer membrane enzyme glycerol-3-phosphate acyltransferase esterifies an acyl-group to the sn-1 position of sn-glycerol 3-phosphate to form 1-acyl-sn-glycerol 3-phosphate (lysophosphatidic acid or LPA). The next three steps are localized to the endoplasmic reticulum membrane. The enzyme 1-acyl-sn-glycerol-3-phosphate acyltransferase converts LPA into phosphatidic acid (1,2-diacyl-sn-glycerol 3-phosphate) by esterifying an acyl-group to the sn-2 position of the glycerol backbone. Next, magnesium-dependent phosphatidate phosphatase catalyzes the conversion of phosphatidic acid into diacylglycerol. Last, the enzyme diacylglycerol O-acyltransferase synthesizes triacylglycerol from diacylglycerol and a fatty acyl-CoA.

Reactions and transport:
1. NADH + Dihydroxyacetone phosphate + Hydrogen Ion => NAD + Glycerol 3-phosphate; catalyst: Glycerol-3-phosphate dehydrogenase [NAD(+)], cytoplasmic (GPD1)
2. Decanoyl-CoA + Glycerol 3-phosphate => Coenzyme A + LPA(10:0/0:0); catalyst: Dihydroxyacetone phosphate acyltransferase (GNPAT)
3. Transport: LPA(10:0/0:0) [Mitochondrial Outer Membrane] => LPA(10:0/0:0) [Endoplasmic Reticulum Membrane]
4. Isopentadecanoyl-CoA + LPA(10:0/0:0) => Coenzyme A + PA(10:0/i-15:0); catalyst: 1-acyl-sn-glycerol-3-phosphate acyltransferase alpha (AGPAT1)
5. Water + PA(10:0/i-15:0) => DG(10:0/i-15:0/0:0) + Phosphate; catalyst: Lipin 1 (LPIN1)
6. DG(10:0/i-15:0/0:0) + Isoheneicosanoyl-CoA => Coenzyme A + TG(10:0/i-15:0/i-21:0); catalyst: Diacylglycerol O-acyltransferase 1 (DGAT1)

Linked pathways:
Glycolysis via Dihydroxyacetone phosphate

Proteins:
Glycerol-3-phosphate dehydrogenase [NAD(+)], cytoplasmic (GPD1, Q5EA88); Dihydroxyacetone phosphate acyltransferase (GNPAT, A4IF87); Lipin 1 (LPIN1, E1BPE8); Diacylglycerol O-acyltransferase 1 (DGAT1, Q8MK44); 1-acyl-sn-glycerol-3-phosphate acyltransferase alpha (AGPAT1, Q95JH2)

Metabolites:
Coenzyme A; DG(10:0/i-15:0/0:0); Decanoyl-CoA; Dihydroxyacetone phosphate; Glycerol 3-phosphate; Hydrogen Ion; Isoheneicosanoyl-CoA; Isopentadecanoyl-CoA; LPA(10:0/0:0); NAD; NADH; PA(10:0/i-15:0); Phosphate; TG(10:0/i-15:0/i-21:0); Water

Pathway: De Novo Triacylglycerol Biosynthesis TG(10:0/i-15:0/i-21:0) (SMP0108880, PW109923)